Organism: Mus musculus
Category: Metabolic
Propagated by homology from PW038717

## Summary
A triglyceride (TG, triacylglycerol, TAG, or triacylglyceride) is an ester derived from glycerol and three fatty acids. Triglycerides are the main constituents of body fat in humans and other animals, as well as vegetable fat. They are also present in the blood to enable the bidirectional transference of adipose fat and blood glucose from the liver, and are a major component of human skin oils. (Wikipedia) De novo biosynthesis of triglycerides is also known as the phosphatidic acid pathway, and it is mainly associated with the liver and adipose tissue. All membrane-localized enzymes are coloured dark green in the image. First, dihydroxyacetone phosphate (or glycerone phosphate) from glycolysis is used by the cytosolic enzyme glycerol-3-phosphate dehydrogenase [NAD(+)] to synthesize sn-glycerol 3-phosphate. Second, the mitochondrial outer membrane enzyme glycerol-3-phosphate acyltransferase esterifies an acyl-group to the sn-1 position of sn-glycerol 3-phosphate to form 1-acyl-sn-glycerol 3-phosphate (lysophosphatidic acid or LPA). The next three steps are localized to the endoplasmic reticulum membrane. The enzyme 1-acyl-sn-glycerol-3-phosphate acyltransferase converts LPA into phosphatidic acid (1,2-diacyl-sn-glycerol 3-phosphate) by esterifying an acyl-group to the sn-2 position of the glycerol backbone. Next, magnesium-dependent phosphatidate phosphatase catalyzes the conversion of phosphatidic acid into diacylglycerol. Last, the enzyme diacylglycerol O-acyltransferase synthesizes triacylglycerol from diacylglycerol and a fatty acyl-CoA.

## Proteins
Glycerol-3-phosphate dehydrogenase [NAD(+)], cytoplasmic (Gpd1, P13707)

## Metabolites
Coenzyme A; DG(8:0/i-22:0/0:0); Dihydroxyacetone phosphate; Glycerol 3-phosphate; Hydrogen Ion; Isodocosanoyl-CoA; LysoPA(8:0/0:0); NAD; NADH; Octanoyl-CoA; PA(8:0/i-22:0); Phosphate; Stearoyl-CoA; TG(8:0/i-22:0/18:0); Water

## Reactions among these elements
1. Dihydroxyacetone phosphate + NADH => Glycerol 3-phosphate + NAD; catalyst: Glycerol-3-phosphate dehydrogenase [NAD(+)], cytoplasmic (Gpd1)
2. Octanoyl-CoA + Glycerol 3-phosphate => Coenzyme A + LysoPA(8:0/0:0); catalyst: Glycerol-3-phosphate acyltransferase (Gpam)
3. LysoPA(8:0/0:0) + Isodocosanoyl-CoA => Coenzyme A + PA(8:0/i-22:0); catalyst: 1-Acyl-sn-glycerol-3-phosphate acyltransferase (Agpat2)
4. PA(8:0/i-22:0) + Water => DG(8:0/i-22:0/0:0) + Phosphate; catalyst: Phosphatidate phosphatase (Lpin1)
5. DG(8:0/i-22:0/0:0) + Stearoyl-CoA => TG(8:0/i-22:0/18:0) + Coenzyme A; catalyst: Diacylglycerol O-acyltransferase

Pathway: De Novo Triacylglycerol Biosynthesis TG(8:0/i-22:0/18:0) (PW147775)